1122925.3 (emmamglass/ProbioticsAndWomensHealth): Glyoxylate and dicarboxylate metabolism
Organism: Paenibacillus sanguinis 2301083 = DSM 16941
8 reactions and 22 genes.
The model file names no subsystems; reactions are grouped by the subsystem or pathway that their identifiers have in BiGG, VMH, KEGG or MetaCyc, so a group may be only a fragment of its pathway.
The model names genes by KEGG entries, such as mtun:MTUNDRAET4_2865. These are probably homologs, not this organism's own genes.

- Oxalate + H+ -> CO2 + Formate in the cytosol. Oxalate Decarboxylase (EC 4.1.1.2), encoded by mtun:MTUNDRAET4_2865 or pbk:Back11_08740.
- H2O + 10-Formyltetrahydrofolate <-> Formate + H+ + Tetrahydrofolate in the cytosol. Formyltetrahydrofolate Hydrolase (EC 3.5.1.10), encoded by tbh:Tbon_13540 or plut:EI981_21855.
- NAD + Glycine + Tetrahydrofolate <-> NADH + CO2 + NH3 + 5-10-Methylenetetrahydrofolate in the cytosol. Aminomethyltransferase (EC 1.4.4.2, 1.8.1.4, 2.1.2.10), encoded by pxl:BS614_26775 or plut:EI981_09965 or pyg:AWM70_09560 or gbe:GbCGDNIH1_1824 or plut:EI981_11420 or pyg:AWM70_09545 or pxl:BS614_26780.
- 4-Hydroxy-2-oxoglutarate <-> Pyruvate + Glyoxalate in the cytosol. 2-Keto-4-Hydroxyglutaric Aldolase (EC 4.1.3.16, 4.1.3.42), encoded by pyg:AWM70_07365 or pms:KNP414_00580 or cale:FDN13_03565.
- NADP + Glycolate <-> Glyoxalate + NADPH + H+ in the cytosol. Glyoxylate Reductase (Nadp+) (EC 1.1.1.26, 1.1.1.79), encoded by plen:EIM92_20560.
- 2-Phosphoglycolate + H2O -> Phosphate + Glycolate in the cytosol. Phosphoglycolate Phosphatase, Glyoxysomal (EC 3.1.3.18), encoded by pmx:PERMA_1639 or pyg:AWM70_03355 or palb:EJC50_05920 or lwi:UE46_00685 or plen:EIM92_10835.
- 2 H2O2 -> 2 H2O + O2 in the cytosol. CAT (EC 1.11.1.21, 1.11.1.6), encoded by rsa:RSal33209_0845.
- (R)-3-Hydroxybutanoyl-CoA <-> H2O + Crotonyl-CoA in the cytosol. (3R)-3-Hydroxybutanoyl-CoA hydro-lyase (EC 4.2.1.55), encoded by pprt:ET464_04970.